# De Novo Triacylglycerol Biosynthesis TG(20:0/22:0/22:4(7Z,10Z,13Z,16Z)) (SMP0018990, PW019865)

Organism: Homo sapiens
Category: Metabolite Pathway / Metabolic

## Summary
A triglyceride (TG, triacylglycerol, TAG, or triacylglyceride) is an ester derived from glycerol and three fatty acids. Triglycerides are the main constituents of body fat in humans and other animals, as well as vegetable fat. They are also present in the blood to enable the bidirectional transference of adipose fat and blood glucose from the liver, and are a major component of human skin oils. (Wikipedia) De novo biosynthesis of triglycerides is also known as the phosphatidic acid pathway, and it is mainly associated with the liver and adipose tissue. All membrane-localized enzymes are coloured dark green in the image. First, dihydroxyacetone phosphate (or glycerone phosphate) from glycolysis is used by the cytosolic enzyme glycerol-3-phosphate dehydrogenase [NAD(+)] to synthesize sn-glycerol 3-phosphate. Second, the mitochondrial outer membrane enzyme glycerol-3-phosphate acyltransferase esterifies an acyl-group to the sn-1 position of sn-glycerol 3-phosphate to form 1-acyl-sn-glycerol 3-phosphate (lysophosphatidic acid or LPA). The next three steps are localized to the endoplasmic reticulum membrane. The enzyme 1-acyl-sn-glycerol-3-phosphate acyltransferase converts LPA into phosphatidic acid (1,2-diacyl-sn-glycerol 3-phosphate) by esterifying an acyl-group to the sn-2 position of the glycerol backbone. Next, magnesium-dependent phosphatidate phosphatase catalyzes the conversion of phosphatidic acid into diacylglycerol. Last, the enzyme diacylglycerol O-acyltransferase synthesizes triacylglycerol from diacylglycerol and a fatty acyl-CoA.

## Proteins
Glycerol-3-phosphate acyltransferase 1, mitochondrial (GPAM, Q9HCL2); Glycerol-3-phosphate dehydrogenase [NAD(+)], cytoplasmic (GPD1, P21695); 1-acyl-sn-glycerol-3-phosphate acyltransferase alpha (AGPAT1, Q99943); Diacylglycerol O-acyltransferase 1 (DGAT1, O75907); Phosphatidate phosphatase LPIN1 (LPIN1, Q14693)

## Metabolites
Adrenoyl-CoA; Coenzyme A; DG(20:0/22:0/0:0); Dihydroxyacetone phosphate; Docosanoyl-CoA; Eicosanoyl-CoA; Glycerol 3-phosphate; Hydrogen Ion; LPA(20:0/0:0); NAD; NADH; PA(20:0/22:0); Phosphate; TG(20:0/22:0/22:4(7Z,10Z,13Z,16Z)); Water

## Reactions and transport
1. NADH + Dihydroxyacetone phosphate + Hydrogen Ion => NAD + Glycerol 3-phosphate; catalysed by Glycerol-3-phosphate dehydrogenase [NAD(+)], cytoplasmic (GPD1)
2. Eicosanoyl-CoA + Glycerol 3-phosphate => Coenzyme A + LPA(20:0/0:0); catalysed by Glycerol-3-phosphate acyltransferase 1, mitochondrial (GPAM)
3. LPA(20:0/0:0) + Docosanoyl-CoA => Coenzyme A + PA(20:0/22:0); catalysed by 1-acyl-sn-glycerol-3-phosphate acyltransferase alpha (AGPAT1)
4. Water + PA(20:0/22:0) => Phosphate + DG(20:0/22:0/0:0); catalysed by Phosphatidate phosphatase LPIN1 (LPIN1)
5. DG(20:0/22:0/0:0) + Adrenoyl-CoA => Coenzyme A + TG(20:0/22:0/22:4(7Z,10Z,13Z,16Z)); catalysed by Diacylglycerol O-acyltransferase 1 (DGAT1)

## Linked pathways
Glycolysis via Dihydroxyacetone phosphate

## References
PMID 18238778, PMID 21873652, PMID 16214399, PMID 8944226, PMID 24549054, PMID 7772607, PMID 14702039, PMID 17974005